One subsystem of Model Exported from COBRA Toolbox (emilpaulitz/PCM), a genome-scale metabolic model of an organism or community that the file does not name: 5926 reactions and 125 genes (part 178 of 225).

4825. photosystem II, EC 1.10.3.9
   2 H2O, water [chloroplast] + 4 H+, proton [chloroplast] + 4 Photon [chloroplast] + 2 Plastoquinone-9 [chloroplast] + 0.00847227 prot_G00024 [chloroplast] + 0.00585607 prot_G00137 [chloroplast] + 0.00852701 prot_G00232 [chloroplast] + 0.0043989 prot_G00284 [chloroplast] + 0.00411388 prot_G00503 [chloroplast] + 0.00354605 prot_G00579 [chloroplast] + 0.0105973 prot_G00800 [chloroplast] + 0.00334461 prot_G00816 [chloroplast] + 0.00747528 prot_G01199 [chloroplast] + 0.0118793 prot_G01589 [chloroplast] + 0.0170967 prot_G01601 [chloroplast] + 0.0266649 prot_G01696 [chloroplast] + 0.0033811 prot_G01740 [chloroplast] + 0.0144323 prot_P56761 [chloroplast] + 0.00342562 prot_P56779 [chloroplast] + 0.00150243 prot_P56781 [chloroplast] + 0.0025454 prot_P56782 [chloroplast] + 0.00239724 prot_P56790 [chloroplast] + 0.00163125 prot_P60129 [chloroplast] + 0.00139477 prot_P61839 [chloroplast] + 0.00161446 prot_P62095 [chloroplast] + 0.00152104 prot_P62100 [chloroplast] + 0.00138054 prot_P62109 [chloroplast] + 0.00172321 prot_P62113 [chloroplast] -> O2, oxygen [chloroplast] + 4 H+, proton [thylakoidLumen] + 2 Plastoquinol-9 [chloroplast]
   Genes: ATTanz_1_CG10300 and ATTanz_1_CG10590 and ATTanz_1_CG11030 and ATTanz_1_CG11160 and ATTanz_1_1G15490 and ATTanz_1_1G42390 and ATTanz_1_1G59910 and ATTanz_1_1G70640 and ATTanz_1_2G14190 and ATTanz_1_2G29960 and ATTanz_1_3G30260 and ATTanz_1_3G46540 and ATTanz_1_4G14150 and AtCg00070 and AtCg00080 and AtCg00220 and AtCg00270 and AtCg00300 and AtCg00550 and AtCg00560 and AtCg00570 and AtCg00580 and AtCg00690 and AtCg00700
   KEGG R09503; MetaNetX MNXR112923

4826. photosystem II, EC 1.10.3.9
   2 H2O, water [chloroplast] + 4 H+, proton [chloroplast] + 4 Photon [chloroplast] + 2 Plastoquinone-9 [chloroplast] + 0.00847227 prot_G00024 [chloroplast] + 0.00585607 prot_G00137 [chloroplast] + 0.00852701 prot_G00232 [chloroplast] + 0.0043989 prot_G00284 [chloroplast] + 0.00411388 prot_G00503 [chloroplast] + 0.00354605 prot_G00579 [chloroplast] + 0.0105973 prot_G00800 [chloroplast] + 0.00334461 prot_G00816 [chloroplast] + 0.00747528 prot_G01199 [chloroplast] + 0.0033811 prot_G01568 [chloroplast] + 0.0118793 prot_G01589 [chloroplast] + 0.0170967 prot_G01673 [chloroplast] + 0.0266649 prot_G01696 [chloroplast] + 0.0144323 prot_P56761 [chloroplast] + 0.00342562 prot_P56779 [chloroplast] + 0.00150243 prot_P56781 [chloroplast] + 0.0025454 prot_P56782 [chloroplast] + 0.00239724 prot_P56790 [chloroplast] + 0.00163125 prot_P60129 [chloroplast] + 0.00139477 prot_P61839 [chloroplast] + 0.00161446 prot_P62095 [chloroplast] + 0.00152104 prot_P62100 [chloroplast] + 0.00138054 prot_P62109 [chloroplast] + 0.00172321 prot_P62113 [chloroplast] -> O2, oxygen [chloroplast] + 4 H+, proton [thylakoidLumen] + 2 Plastoquinol-9 [chloroplast]
   Genes: ATTanz_1_CG10300 and ATTanz_1_CG10590 and ATTanz_1_CG10940 and ATTanz_1_CG11250 and ATTanz_1_1G15490 and ATTanz_1_1G42390 and ATTanz_1_1G59910 and ATTanz_1_1G70640 and ATTanz_1_2G14190 and ATTanz_1_2G29960 and ATTanz_1_3G30260 and ATTanz_1_3G46540 and ATTanz_1_4G14150 and AtCg00070 and AtCg00080 and AtCg00220 and AtCg00270 and AtCg00300 and AtCg00550 and AtCg00560 and AtCg00570 and AtCg00580 and AtCg00690 and AtCg00700
   KEGG R09503; MetaNetX MNXR112923

4827. photosystem II, EC 1.10.3.9
   2 H2O, water [chloroplast] + 4 H+, proton [chloroplast] + 4 Photon [chloroplast] + 2 Plastoquinone-9 [chloroplast] + 0.00847227 prot_G00024 [chloroplast] + 0.00585607 prot_G00137 [chloroplast] + 0.00852701 prot_G00232 [chloroplast] + 0.0043989 prot_G00284 [chloroplast] + 0.00411388 prot_G00503 [chloroplast] + 0.00354605 prot_G00579 [chloroplast] + 0.0105973 prot_G00800 [chloroplast] + 0.00334461 prot_G00816 [chloroplast] + 0.00747528 prot_G01199 [chloroplast] + 0.0118793 prot_G01589 [chloroplast] + 0.0170967 prot_G01639 [chloroplast] + 0.0033811 prot_G01664 [chloroplast] + 0.0266649 prot_G01696 [chloroplast] + 0.0144323 prot_P56761 [chloroplast] + 0.00342562 prot_P56779 [chloroplast] + 0.00150243 prot_P56781 [chloroplast] + 0.0025454 prot_P56782 [chloroplast] + 0.00239724 prot_P56790 [chloroplast] + 0.00163125 prot_P60129 [chloroplast] + 0.00139477 prot_P61839 [chloroplast] + 0.00161446 prot_P62095 [chloroplast] + 0.00152104 prot_P62100 [chloroplast] + 0.00138054 prot_P62109 [chloroplast] + 0.00172321 prot_P62113 [chloroplast] -> O2, oxygen [chloroplast] + 4 H+, proton [thylakoidLumen] + 2 Plastoquinol-9 [chloroplast]
   Genes: ATTanz_1_CG10300 and ATTanz_1_CG10590 and ATTanz_1_CG10930 and ATTanz_1_CG11260 and ATTanz_1_1G15490 and ATTanz_1_1G42390 and ATTanz_1_1G59910 and ATTanz_1_1G70640 and ATTanz_1_2G14190 and ATTanz_1_2G29960 and ATTanz_1_3G30260 and ATTanz_1_3G46540 and ATTanz_1_4G14150 and AtCg00070 and AtCg00080 and AtCg00220 and AtCg00270 and AtCg00300 and AtCg00550 and AtCg00560 and AtCg00570 and AtCg00580 and AtCg00690 and AtCg00700
   KEGG R09503; MetaNetX MNXR112923

4828. photosystem II, EC 1.10.3.9
   2 H2O, water [chloroplast] + 4 H+, proton [chloroplast] + 4 Photon [chloroplast] + 2 Plastoquinone-9 [chloroplast] + 0.00847227 prot_G00024 [chloroplast] + 0.00585607 prot_G00137 [chloroplast] + 0.00852701 prot_G00232 [chloroplast] + 0.0043989 prot_G00284 [chloroplast] + 0.00411388 prot_G00503 [chloroplast] + 0.00354605 prot_G00579 [chloroplast] + 0.0105973 prot_G00800 [chloroplast] + 0.00334461 prot_G00816 [chloroplast] + 0.00747528 prot_G01199 [chloroplast] + 0.0162694 prot_G01576 [chloroplast] + 0.0118793 prot_G01589 [chloroplast] + 0.0266649 prot_G01696 [chloroplast] + 0.0033811 prot_G01722 [chloroplast] + 0.0144323 prot_P56761 [chloroplast] + 0.00342562 prot_P56779 [chloroplast] + 0.00150243 prot_P56781 [chloroplast] + 0.0025454 prot_P56782 [chloroplast] + 0.00239724 prot_P56790 [chloroplast] + 0.00163125 prot_P60129 [chloroplast] + 0.00139477 prot_P61839 [chloroplast] + 0.00161446 prot_P62095 [chloroplast] + 0.00152104 prot_P62100 [chloroplast] + 0.00138054 prot_P62109 [chloroplast] + 0.00172321 prot_P62113 [chloroplast] -> O2, oxygen [chloroplast] + 4 H+, proton [thylakoidLumen] + 2 Plastoquinol-9 [chloroplast]
   Genes: ATTanz_1_CG10300 and ATTanz_1_CG10590 and ATTanz_1_CG10730 and ATTanz_1_CG11460 and ATTanz_1_1G15490 and ATTanz_1_1G42390 and ATTanz_1_1G59910 and ATTanz_1_1G70640 and ATTanz_1_2G14190 and ATTanz_1_2G29960 and ATTanz_1_3G30260 and ATTanz_1_3G46540 and ATTanz_1_4G14150 and AtCg00070 and AtCg00080 and AtCg00220 and AtCg00270 and AtCg00300 and AtCg00550 and AtCg00560 and AtCg00570 and AtCg00580 and AtCg00690 and AtCg00700
   KEGG R09503; MetaNetX MNXR112923

4829. photosystem II, EC 1.10.3.9
   2 H2O, water [chloroplast] + 4 H+, proton [chloroplast] + 4 Photon [chloroplast] + 2 Plastoquinone-9 [chloroplast] + 0.00847227 prot_G00024 [chloroplast] + 0.00585607 prot_G00137 [chloroplast] + 0.00852701 prot_G00232 [chloroplast] + 0.0043989 prot_G00284 [chloroplast] + 0.00411388 prot_G00503 [chloroplast] + 0.00354605 prot_G00579 [chloroplast] + 0.0105973 prot_G00800 [chloroplast] + 0.00334461 prot_G00816 [chloroplast] + 0.00747528 prot_G01199 [chloroplast] + 0.0162694 prot_G01576 [chloroplast] + 0.0033811 prot_G01684 [chloroplast] + 0.0266649 prot_G01696 [chloroplast] + 0.0118793 prot_G01706 [chloroplast] + 0.0144323 prot_P56761 [chloroplast] + 0.00342562 prot_P56779 [chloroplast] + 0.00150243 prot_P56781 [chloroplast] + 0.0025454 prot_P56782 [chloroplast] + 0.00239724 prot_P56790 [chloroplast] + 0.00163125 prot_P60129 [chloroplast] + 0.00139477 prot_P61839 [chloroplast] + 0.00161446 prot_P62095 [chloroplast] + 0.00152104 prot_P62100 [chloroplast] + 0.00138054 prot_P62109 [chloroplast] + 0.00172321 prot_P62113 [chloroplast] -> O2, oxygen [chloroplast] + 4 H+, proton [thylakoidLumen] + 2 Plastoquinol-9 [chloroplast]
   Genes: ATTanz_1_CG10190 and ATTanz_1_CG10590 and ATTanz_1_CG10730 and ATTanz_1_CG11570 and ATTanz_1_1G15490 and ATTanz_1_1G42390 and ATTanz_1_1G59910 and ATTanz_1_1G70640 and ATTanz_1_2G14190 and ATTanz_1_2G29960 and ATTanz_1_3G30260 and ATTanz_1_3G46540 and ATTanz_1_4G14150 and AtCg00070 and AtCg00080 and AtCg00220 and AtCg00270 and AtCg00300 and AtCg00550 and AtCg00560 and AtCg00570 and AtCg00580 and AtCg00690 and AtCg00700
   KEGG R09503; MetaNetX MNXR112923

4830. photosystem II, EC 1.10.3.9
   2 H2O, water [chloroplast] + 4 H+, proton [chloroplast] + 4 Photon [chloroplast] + 2 Plastoquinone-9 [chloroplast] + 0.00847227 prot_G00024 [chloroplast] + 0.00585607 prot_G00137 [chloroplast] + 0.00852701 prot_G00232 [chloroplast] + 0.0043989 prot_G00284 [chloroplast] + 0.00411388 prot_G00503 [chloroplast] + 0.00354605 prot_G00579 [chloroplast] + 0.0105973 prot_G00800 [chloroplast] + 0.00334461 prot_G00816 [chloroplast] + 0.00747528 prot_G01199 [chloroplast] + 0.0266649 prot_G01619 [chloroplast] + 0.0033811 prot_G01636 [chloroplast] + 0.0118793 prot_G01706 [chloroplast] + 0.0167511 prot_G01767 [chloroplast] + 0.0144323 prot_P56761 [chloroplast] + 0.00342562 prot_P56779 [chloroplast] + 0.00150243 prot_P56781 [chloroplast] + 0.0025454 prot_P56782 [chloroplast] + 0.00239724 prot_P56790 [chloroplast] + 0.00163125 prot_P60129 [chloroplast] + 0.00139477 prot_P61839 [chloroplast] + 0.00161446 prot_P62095 [chloroplast] + 0.00152104 prot_P62100 [chloroplast] + 0.00138054 prot_P62109 [chloroplast] + 0.00172321 prot_P62113 [chloroplast] -> O2, oxygen [chloroplast] + 4 H+, proton [thylakoidLumen] + 2 Plastoquinol-9 [chloroplast]
   Genes: ATTanz_1_CG10190 and ATTanz_1_CG10500 and ATTanz_1_CG11040 and ATTanz_1_CG11350 and ATTanz_1_1G15490 and ATTanz_1_1G42390 and ATTanz_1_1G59910 and ATTanz_1_1G70640 and ATTanz_1_2G14190 and ATTanz_1_2G29960 and ATTanz_1_3G30260 and ATTanz_1_3G46540 and ATTanz_1_4G14150 and AtCg00070 and AtCg00080 and AtCg00220 and AtCg00270 and AtCg00300 and AtCg00550 and AtCg00560 and AtCg00570 and AtCg00580 and AtCg00690 and AtCg00700
   KEGG R09503; MetaNetX MNXR112923

4831. photosystem II, EC 1.10.3.9
   2 H2O, water [chloroplast] + 4 H+, proton [chloroplast] + 4 Photon [chloroplast] + 2 Plastoquinone-9 [chloroplast] + 0.00847227 prot_G00024 [chloroplast] + 0.00585607 prot_G00137 [chloroplast] + 0.00852701 prot_G00232 [chloroplast] + 0.0043989 prot_G00284 [chloroplast] + 0.00411388 prot_G00503 [chloroplast] + 0.00354605 prot_G00579 [chloroplast] + 0.0105973 prot_G00800 [chloroplast] + 0.00334461 prot_G00816 [chloroplast] + 0.00747528 prot_G01199 [chloroplast] + 0.0170967 prot_G01601 [chloroplast] + 0.0266649 prot_G01619 [chloroplast] + 0.0118793 prot_G01706 [chloroplast] + 0.0033811 prot_G01765 [chloroplast] + 0.0144323 prot_P56761 [chloroplast] + 0.00342562 prot_P56779 [chloroplast] + 0.00150243 prot_P56781 [chloroplast] + 0.0025454 prot_P56782 [chloroplast] + 0.00239724 prot_P56790 [chloroplast] + 0.00163125 prot_P60129 [chloroplast] + 0.00139477 prot_P61839 [chloroplast] + 0.00161446 prot_P62095 [chloroplast] + 0.00152104 prot_P62100 [chloroplast] + 0.00138054 prot_P62109 [chloroplast] + 0.00172321 prot_P62113 [chloroplast] -> O2, oxygen [chloroplast] + 4 H+, proton [thylakoidLumen] + 2 Plastoquinol-9 [chloroplast]
   Genes: ATTanz_1_CG10190 and ATTanz_1_CG10500 and ATTanz_1_CG11030 and ATTanz_1_CG11360 and ATTanz_1_1G15490 and ATTanz_1_1G42390 and ATTanz_1_1G59910 and ATTanz_1_1G70640 and ATTanz_1_2G14190 and ATTanz_1_2G29960 and ATTanz_1_3G30260 and ATTanz_1_3G46540 and ATTanz_1_4G14150 and AtCg00070 and AtCg00080 and AtCg00220 and AtCg00270 and AtCg00300 and AtCg00550 and AtCg00560 and AtCg00570 and AtCg00580 and AtCg00690 and AtCg00700
   KEGG R09503; MetaNetX MNXR112923

4832. photosystem II, EC 1.10.3.9
   2 H2O, water [chloroplast] + 4 H+, proton [chloroplast] + 4 Photon [chloroplast] + 2 Plastoquinone-9 [chloroplast] + 0.00847227 prot_G00024 [chloroplast] + 0.00585607 prot_G00137 [chloroplast] + 0.00852701 prot_G00232 [chloroplast] + 0.0043989 prot_G00284 [chloroplast] + 0.00411388 prot_G00503 [chloroplast] + 0.00354605 prot_G00579 [chloroplast] + 0.0105973 prot_G00800 [chloroplast] + 0.00334461 prot_G00816 [chloroplast] + 0.00747528 prot_G01199 [chloroplast] + 0.0033811 prot_G01568 [chloroplast] + 0.0266649 prot_G01619 [chloroplast] + 0.0118793 prot_G01706 [chloroplast] + 0.0170967 prot_G01731 [chloroplast] + 0.0144323 prot_P56761 [chloroplast] + 0.00342562 prot_P56779 [chloroplast] + 0.00150243 prot_P56781 [chloroplast] + 0.0025454 prot_P56782 [chloroplast] + 0.00239724 prot_P56790 [chloroplast] + 0.00163125 prot_P60129 [chloroplast] + 0.00139477 prot_P61839 [chloroplast] + 0.00161446 prot_P62095 [chloroplast] + 0.00152104 prot_P62100 [chloroplast] + 0.00138054 prot_P62109 [chloroplast] + 0.00172321 prot_P62113 [chloroplast] -> O2, oxygen [chloroplast] + 4 H+, proton [thylakoidLumen] + 2 Plastoquinol-9 [chloroplast]
   Genes: ATTanz_1_CG10190 and ATTanz_1_CG10500 and ATTanz_1_CG10940 and ATTanz_1_CG11450 and ATTanz_1_1G15490 and ATTanz_1_1G42390 and ATTanz_1_1G59910 and ATTanz_1_1G70640 and ATTanz_1_2G14190 and ATTanz_1_2G29960 and ATTanz_1_3G30260 and ATTanz_1_3G46540 and ATTanz_1_4G14150 and AtCg00070 and AtCg00080 and AtCg00220 and AtCg00270 and AtCg00300 and AtCg00550 and AtCg00560 and AtCg00570 and AtCg00580 and AtCg00690 and AtCg00700
   KEGG R09503; MetaNetX MNXR112923

4833. photosystem II, EC 1.10.3.9
   2 H2O, water [chloroplast] + 4 H+, proton [chloroplast] + 4 Photon [chloroplast] + 2 Plastoquinone-9 [chloroplast] + 0.00847227 prot_G00024 [chloroplast] + 0.00585607 prot_G00137 [chloroplast] + 0.00852701 prot_G00232 [chloroplast] + 0.0043989 prot_G00284 [chloroplast] + 0.00411388 prot_G00503 [chloroplast] + 0.00354605 prot_G00579 [chloroplast] + 0.0105973 prot_G00800 [chloroplast] + 0.00334461 prot_G00816 [chloroplast] + 0.00747528 prot_G01199 [chloroplast] + 0.0266649 prot_G01619 [chloroplast] + 0.0170967 prot_G01639 [chloroplast] + 0.0118793 prot_G01706 [chloroplast] + 0.0033811 prot_G01722 [chloroplast] + 0.0144323 prot_P56761 [chloroplast] + 0.00342562 prot_P56779 [chloroplast] + 0.00150243 prot_P56781 [chloroplast] + 0.0025454 prot_P56782 [chloroplast] + 0.00239724 prot_P56790 [chloroplast] + 0.00163125 prot_P60129 [chloroplast] + 0.00139477 prot_P61839 [chloroplast] + 0.00161446 prot_P62095 [chloroplast] + 0.00152104 prot_P62100 [chloroplast] + 0.00138054 prot_P62109 [chloroplast] + 0.00172321 prot_P62113 [chloroplast] -> O2, oxygen [chloroplast] + 4 H+, proton [thylakoidLumen] + 2 Plastoquinol-9 [chloroplast]
   Genes: ATTanz_1_CG10190 and ATTanz_1_CG10500 and ATTanz_1_CG10930 and ATTanz_1_CG11460 and ATTanz_1_1G15490 and ATTanz_1_1G42390 and ATTanz_1_1G59910 and ATTanz_1_1G70640 and ATTanz_1_2G14190 and ATTanz_1_2G29960 and ATTanz_1_3G30260 and ATTanz_1_3G46540 and ATTanz_1_4G14150 and AtCg00070 and AtCg00080 and AtCg00220 and AtCg00270 and AtCg00300 and AtCg00550 and AtCg00560 and AtCg00570 and AtCg00580 and AtCg00690 and AtCg00700
   KEGG R09503; MetaNetX MNXR112923

4834. photosystem II, EC 1.10.3.9
   2 H2O, water [chloroplast] + 4 H+, proton [chloroplast] + 4 Photon [chloroplast] + 2 Plastoquinone-9 [chloroplast] + 0.00847227 prot_G00024 [chloroplast] + 0.00585607 prot_G00137 [chloroplast] + 0.00852701 prot_G00232 [chloroplast] + 0.0043989 prot_G00284 [chloroplast] + 0.00411388 prot_G00503 [chloroplast] + 0.00354605 prot_G00579 [chloroplast] + 0.0105973 prot_G00800 [chloroplast] + 0.00334461 prot_G00816 [chloroplast] + 0.00747528 prot_G01199 [chloroplast] + 0.0170967 prot_G01639 [chloroplast] + 0.0033811 prot_G01684 [chloroplast] + 0.0266649 prot_G01698 [chloroplast] + 0.0118793 prot_G01726 [chloroplast] + 0.0144323 prot_P56761 [chloroplast] + 0.00342562 prot_P56779 [chloroplast] + 0.00150243 prot_P56781 [chloroplast] + 0.0025454 prot_P56782 [chloroplast] + 0.00239724 prot_P56790 [chloroplast] + 0.00163125 prot_P60129 [chloroplast] + 0.00139477 prot_P61839 [chloroplast] + 0.00161446 prot_P62095 [chloroplast] + 0.00152104 prot_P62100 [chloroplast] + 0.00138054 prot_P62109 [chloroplast] + 0.00172321 prot_P62113 [chloroplast] -> O2, oxygen [chloroplast] + 4 H+, proton [thylakoidLumen] + 2 Plastoquinol-9 [chloroplast]
   Genes: ATTanz_1_CG10040 and ATTanz_1_CG10540 and ATTanz_1_CG10930 and ATTanz_1_CG11570 and ATTanz_1_1G15490 and ATTanz_1_1G42390 and ATTanz_1_1G59910 and ATTanz_1_1G70640 and ATTanz_1_2G14190 and ATTanz_1_2G29960 and ATTanz_1_3G30260 and ATTanz_1_3G46540 and ATTanz_1_4G14150 and AtCg00070 and AtCg00080 and AtCg00220 and AtCg00270 and AtCg00300 and AtCg00550 and AtCg00560 and AtCg00570 and AtCg00580 and AtCg00690 and AtCg00700
   KEGG R09503; MetaNetX MNXR112923

4835. photosystem II, EC 1.10.3.9
   2 H2O, water [chloroplast] + 4 H+, proton [chloroplast] + 4 Photon [chloroplast] + 2 Plastoquinone-9 [chloroplast] + 0.00847227 prot_G00024 [chloroplast] + 0.00585607 prot_G00137 [chloroplast] + 0.00852701 prot_G00232 [chloroplast] + 0.0043989 prot_G00284 [chloroplast] + 0.00411388 prot_G00503 [chloroplast] + 0.00354605 prot_G00579 [chloroplast] + 0.00334461 prot_G00816 [chloroplast] + 0.00721216 prot_G01079 [chloroplast] + 0.0106338 prot_G01365 [chloroplast] + 0.0106965 prot_G01588 [chloroplast] + 0.0266649 prot_G01619 [chloroplast] + 0.0033811 prot_G01636 [chloroplast] + 0.0170967 prot_G01731 [chloroplast] + 0.0144323 prot_P56761 [chloroplast] + 0.00342562 prot_P56779 [chloroplast] + 0.00150243 prot_P56781 [chloroplast] + 0.0025454 prot_P56782 [chloroplast] + 0.00239724 prot_P56790 [chloroplast] + 0.00163125 prot_P60129 [chloroplast] + 0.00139477 prot_P61839 [chloroplast] + 0.00161446 prot_P62095 [chloroplast] + 0.00152104 prot_P62100 [chloroplast] + 0.00138054 prot_P62109 [chloroplast] + 0.00172321 prot_P62113 [chloroplast] -> O2, oxygen [chloroplast] + 4 H+, proton [thylakoidLumen] + 2 Plastoquinol-9 [chloroplast]
   Genes: ATTanz_1_CG10360 and ATTanz_1_CG10500 and ATTanz_1_CG11040 and ATTanz_1_CG11450 and ATTanz_1_1G15490 and ATTanz_1_1G42390 and ATTanz_1_1G59910 and ATTanz_1_1G70640 and ATTanz_1_2G14190 and ATTanz_1_2G29960 and ATTanz_1_3G30260 and ATTanz_1_4G28350 and ATTanz_1_5G66040 and AtCg00070 and AtCg00080 and AtCg00220 and AtCg00270 and AtCg00300 and AtCg00550 and AtCg00560 and AtCg00570 and AtCg00580 and AtCg00690 and AtCg00700
   KEGG R09503; MetaNetX MNXR112923

4836. photosystem II, EC 1.10.3.9
   2 H2O, water [chloroplast] + 4 H+, proton [chloroplast] + 4 Photon [chloroplast] + 2 Plastoquinone-9 [chloroplast] + 0.00847227 prot_G00024 [chloroplast] + 0.00585607 prot_G00137 [chloroplast] + 0.00852701 prot_G00232 [chloroplast] + 0.0043989 prot_G00284 [chloroplast] + 0.00411388 prot_G00503 [chloroplast] + 0.00354605 prot_G00579 [chloroplast] + 0.0105973 prot_G00800 [chloroplast] + 0.00334461 prot_G00816 [chloroplast] + 0.00747528 prot_G01199 [chloroplast] + 0.0033811 prot_G01664 [chloroplast] + 0.0118793 prot_G01726 [chloroplast] + 0.0167511 prot_G01767 [chloroplast] + 0.014829 prot_G01779 [chloroplast] + 0.0144323 prot_P56761 [chloroplast] + 0.00342562 prot_P56779 [chloroplast] + 0.00150243 prot_P56781 [chloroplast] + 0.0025454 prot_P56782 [chloroplast] + 0.00239724 prot_P56790 [chloroplast] + 0.00163125 prot_P60129 [chloroplast] + 0.00139477 prot_P61839 [chloroplast] + 0.00161446 prot_P62095 [chloroplast] + 0.00152104 prot_P62100 [chloroplast] + 0.00138054 prot_P62109 [chloroplast] + 0.00172321 prot_P62113 [chloroplast] -> O2, oxygen [chloroplast] + 4 H+, proton [thylakoidLumen] + 2 Plastoquinol-9 [chloroplast]
   Genes: ATTanz_1_CG10040 and ATTanz_1_CG10430 and ATTanz_1_CG11260 and ATTanz_1_CG11350 and ATTanz_1_1G15490 and ATTanz_1_1G42390 and ATTanz_1_1G59910 and ATTanz_1_1G70640 and ATTanz_1_2G14190 and ATTanz_1_2G29960 and ATTanz_1_3G30260 and ATTanz_1_3G46540 and ATTanz_1_4G14150 and AtCg00070 and AtCg00080 and AtCg00220 and AtCg00270 and AtCg00300 and AtCg00550 and AtCg00560 and AtCg00570 and AtCg00580 and AtCg00690 and AtCg00700
   KEGG R09503; MetaNetX MNXR112923

4837. photosystem II, EC 1.10.3.9
   2 H2O, water [chloroplast] + 4 H+, proton [chloroplast] + 4 Photon [chloroplast] + 2 Plastoquinone-9 [chloroplast] + 0.00847227 prot_G00024 [chloroplast] + 0.00585607 prot_G00137 [chloroplast] + 0.00852701 prot_G00232 [chloroplast] + 0.0043989 prot_G00284 [chloroplast] + 0.00411388 prot_G00503 [chloroplast] + 0.00354605 prot_G00579 [chloroplast] + 0.0105973 prot_G00800 [chloroplast] + 0.00334461 prot_G00816 [chloroplast] + 0.00747528 prot_G01199 [chloroplast] + 0.0170967 prot_G01673 [chloroplast] + 0.0118793 prot_G01726 [chloroplast] + 0.0033811 prot_G01765 [chloroplast] + 0.014829 prot_G01779 [chloroplast] + 0.0144323 prot_P56761 [chloroplast] + 0.00342562 prot_P56779 [chloroplast] + 0.00150243 prot_P56781 [chloroplast] + 0.0025454 prot_P56782 [chloroplast] + 0.00239724 prot_P56790 [chloroplast] + 0.00163125 prot_P60129 [chloroplast] + 0.00139477 prot_P61839 [chloroplast] + 0.00161446 prot_P62095 [chloroplast] + 0.00152104 prot_P62100 [chloroplast] + 0.00138054 prot_P62109 [chloroplast] + 0.00172321 prot_P62113 [chloroplast] -> O2, oxygen [chloroplast] + 4 H+, proton [thylakoidLumen] + 2 Plastoquinol-9 [chloroplast]
   Genes: ATTanz_1_CG10040 and ATTanz_1_CG10430 and ATTanz_1_CG11250 and ATTanz_1_CG11360 and ATTanz_1_1G15490 and ATTanz_1_1G42390 and ATTanz_1_1G59910 and ATTanz_1_1G70640 and ATTanz_1_2G14190 and ATTanz_1_2G29960 and ATTanz_1_3G30260 and ATTanz_1_3G46540 and ATTanz_1_4G14150 and AtCg00070 and AtCg00080 and AtCg00220 and AtCg00270 and AtCg00300 and AtCg00550 and AtCg00560 and AtCg00570 and AtCg00580 and AtCg00690 and AtCg00700
   KEGG R09503; MetaNetX MNXR112923

4838. photosystem II, EC 1.10.3.9
   2 H2O, water [chloroplast] + 4 H+, proton [chloroplast] + 4 Photon [chloroplast] + 2 Plastoquinone-9 [chloroplast] + 0.00847227 prot_G00024 [chloroplast] + 0.00585607 prot_G00137 [chloroplast] + 0.00852701 prot_G00232 [chloroplast] + 0.0043989 prot_G00284 [chloroplast] + 0.00411388 prot_G00503 [chloroplast] + 0.00354605 prot_G00579 [chloroplast] + 0.0105973 prot_G00800 [chloroplast] + 0.00334461 prot_G00816 [chloroplast] + 0.00747528 prot_G01199 [chloroplast] + 0.0118793 prot_G01726 [chloroplast] + 0.0170967 prot_G01731 [chloroplast] + 0.0033811 prot_G01740 [chloroplast] + 0.014829 prot_G01779 [chloroplast] + 0.0144323 prot_P56761 [chloroplast] + 0.00342562 prot_P56779 [chloroplast] + 0.00150243 prot_P56781 [chloroplast] + 0.0025454 prot_P56782 [chloroplast] + 0.00239724 prot_P56790 [chloroplast] + 0.00163125 prot_P60129 [chloroplast] + 0.00139477 prot_P61839 [chloroplast] + 0.00161446 prot_P62095 [chloroplast] + 0.00152104 prot_P62100 [chloroplast] + 0.00138054 prot_P62109 [chloroplast] + 0.00172321 prot_P62113 [chloroplast] -> O2, oxygen [chloroplast] + 4 H+, proton [thylakoidLumen] + 2 Plastoquinol-9 [chloroplast]
   Genes: ATTanz_1_CG10040 and ATTanz_1_CG10430 and ATTanz_1_CG11160 and ATTanz_1_CG11450 and ATTanz_1_1G15490 and ATTanz_1_1G42390 and ATTanz_1_1G59910 and ATTanz_1_1G70640 and ATTanz_1_2G14190 and ATTanz_1_2G29960 and ATTanz_1_3G30260 and ATTanz_1_3G46540 and ATTanz_1_4G14150 and AtCg00070 and AtCg00080 and AtCg00220 and AtCg00270 and AtCg00300 and AtCg00550 and AtCg00560 and AtCg00570 and AtCg00580 and AtCg00690 and AtCg00700
   KEGG R09503; MetaNetX MNXR112923

4839. photosystem II, EC 1.10.3.9
   2 H2O, water [chloroplast] + 4 H+, proton [chloroplast] + 4 Photon [chloroplast] + 2 Plastoquinone-9 [chloroplast] + 0.00847227 prot_G00024 [chloroplast] + 0.00585607 prot_G00137 [chloroplast] + 0.00852701 prot_G00232 [chloroplast] + 0.0043989 prot_G00284 [chloroplast] + 0.00411388 prot_G00503 [chloroplast] + 0.00354605 prot_G00579 [chloroplast] + 0.0105973 prot_G00800 [chloroplast] + 0.00334461 prot_G00816 [chloroplast] + 0.00747528 prot_G01199 [chloroplast] + 0.0170967 prot_G01717 [chloroplast] + 0.0033811 prot_G01722 [chloroplast] + 0.0118793 prot_G01726 [chloroplast] + 0.014829 prot_G01779 [chloroplast] + 0.0144323 prot_P56761 [chloroplast] + 0.00342562 prot_P56779 [chloroplast] + 0.00150243 prot_P56781 [chloroplast] + 0.0025454 prot_P56782 [chloroplast] + 0.00239724 prot_P56790 [chloroplast] + 0.00163125 prot_P60129 [chloroplast] + 0.00139477 prot_P61839 [chloroplast] + 0.00161446 prot_P62095 [chloroplast] + 0.00152104 prot_P62100 [chloroplast] + 0.00138054 prot_P62109 [chloroplast] + 0.00172321 prot_P62113 [chloroplast] -> O2, oxygen [chloroplast] + 4 H+, proton [thylakoidLumen] + 2 Plastoquinol-9 [chloroplast]
   Genes: ATTanz_1_CG10040 and ATTanz_1_CG10430 and ATTanz_1_CG11150 and ATTanz_1_CG11460 and ATTanz_1_1G15490 and ATTanz_1_1G42390 and ATTanz_1_1G59910 and ATTanz_1_1G70640 and ATTanz_1_2G14190 and ATTanz_1_2G29960 and ATTanz_1_3G30260 and ATTanz_1_3G46540 and ATTanz_1_4G14150 and AtCg00070 and AtCg00080 and AtCg00220 and AtCg00270 and AtCg00300 and AtCg00550 and AtCg00560 and AtCg00570 and AtCg00580 and AtCg00690 and AtCg00700
   KEGG R09503; MetaNetX MNXR112923

4840. photosystem II, EC 1.10.3.9
   2 H2O, water [chloroplast] + 4 H+, proton [chloroplast] + 4 Photon [chloroplast] + 2 Plastoquinone-9 [chloroplast] + 0.00847227 prot_G00024 [chloroplast] + 0.00585607 prot_G00137 [chloroplast] + 0.00852701 prot_G00232 [chloroplast] + 0.0043989 prot_G00284 [chloroplast] + 0.00411388 prot_G00503 [chloroplast] + 0.00354605 prot_G00579 [chloroplast] + 0.0105973 prot_G00800 [chloroplast] + 0.00334461 prot_G00816 [chloroplast] + 0.00747528 prot_G01199 [chloroplast] + 0.0033811 prot_G01636 [chloroplast] + 0.0170967 prot_G01673 [chloroplast] + 0.0266649 prot_G01696 [chloroplast] + 0.0118793 prot_G01706 [chloroplast] + 0.0144323 prot_P56761 [chloroplast] + 0.00342562 prot_P56779 [chloroplast] + 0.00150243 prot_P56781 [chloroplast] + 0.0025454 prot_P56782 [chloroplast] + 0.00239724 prot_P56790 [chloroplast] + 0.00163125 prot_P60129 [chloroplast] + 0.00139477 prot_P61839 [chloroplast] + 0.00161446 prot_P62095 [chloroplast] + 0.00152104 prot_P62100 [chloroplast] + 0.00138054 prot_P62109 [chloroplast] + 0.00172321 prot_P62113 [chloroplast] -> O2, oxygen [chloroplast] + 4 H+, proton [thylakoidLumen] + 2 Plastoquinol-9 [chloroplast]
   Genes: ATTanz_1_CG10190 and ATTanz_1_CG10590 and ATTanz_1_CG11040 and ATTanz_1_CG11250 and ATTanz_1_1G15490 and ATTanz_1_1G42390 and ATTanz_1_1G59910 and ATTanz_1_1G70640 and ATTanz_1_2G14190 and ATTanz_1_2G29960 and ATTanz_1_3G30260 and ATTanz_1_3G46540 and ATTanz_1_4G14150 and AtCg00070 and AtCg00080 and AtCg00220 and AtCg00270 and AtCg00300 and AtCg00550 and AtCg00560 and AtCg00570 and AtCg00580 and AtCg00690 and AtCg00700
   KEGG R09503; MetaNetX MNXR112923

4841. photosystem II, EC 1.10.3.9
   2 H2O, water [chloroplast] + 4 H+, proton [chloroplast] + 4 Photon [chloroplast] + 2 Plastoquinone-9 [chloroplast] + 0.00847227 prot_G00024 [chloroplast] + 0.00585607 prot_G00137 [chloroplast] + 0.00852701 prot_G00232 [chloroplast] + 0.0043989 prot_G00284 [chloroplast] + 0.00411388 prot_G00503 [chloroplast] + 0.00354605 prot_G00579 [chloroplast] + 0.0105973 prot_G00800 [chloroplast] + 0.00334461 prot_G00816 [chloroplast] + 0.00747528 prot_G01199 [chloroplast] + 0.0170967 prot_G01601 [chloroplast] + 0.0033811 prot_G01664 [chloroplast] + 0.0266649 prot_G01696 [chloroplast] + 0.0118793 prot_G01706 [chloroplast] + 0.0144323 prot_P56761 [chloroplast] + 0.00342562 prot_P56779 [chloroplast] + 0.00150243 prot_P56781 [chloroplast] + 0.0025454 prot_P56782 [chloroplast] + 0.00239724 prot_P56790 [chloroplast] + 0.00163125 prot_P60129 [chloroplast] + 0.00139477 prot_P61839 [chloroplast] + 0.00161446 prot_P62095 [chloroplast] + 0.00152104 prot_P62100 [chloroplast] + 0.00138054 prot_P62109 [chloroplast] + 0.00172321 prot_P62113 [chloroplast] -> O2, oxygen [chloroplast] + 4 H+, proton [thylakoidLumen] + 2 Plastoquinol-9 [chloroplast]
   Genes: ATTanz_1_CG10190 and ATTanz_1_CG10590 and ATTanz_1_CG11030 and ATTanz_1_CG11260 and ATTanz_1_1G15490 and ATTanz_1_1G42390 and ATTanz_1_1G59910 and ATTanz_1_1G70640 and ATTanz_1_2G14190 and ATTanz_1_2G29960 and ATTanz_1_3G30260 and ATTanz_1_3G46540 and ATTanz_1_4G14150 and AtCg00070 and AtCg00080 and AtCg00220 and AtCg00270 and AtCg00300 and AtCg00550 and AtCg00560 and AtCg00570 and AtCg00580 and AtCg00690 and AtCg00700
   KEGG R09503; MetaNetX MNXR112923

4842. photosystem II, EC 1.10.3.9
   2 H2O, water [chloroplast] + 4 H+, proton [chloroplast] + 4 Photon [chloroplast] + 2 Plastoquinone-9 [chloroplast] + 0.00847227 prot_G00024 [chloroplast] + 0.00585607 prot_G00137 [chloroplast] + 0.00852701 prot_G00232 [chloroplast] + 0.0043989 prot_G00284 [chloroplast] + 0.00411388 prot_G00503 [chloroplast] + 0.00354605 prot_G00579 [chloroplast] + 0.0105973 prot_G00800 [chloroplast] + 0.00334461 prot_G00816 [chloroplast] + 0.00747528 prot_G01199 [chloroplast] + 0.0033811 prot_G01568 [chloroplast] + 0.0266649 prot_G01696 [chloroplast] + 0.0118793 prot_G01706 [chloroplast] + 0.0167511 prot_G01767 [chloroplast] + 0.0144323 prot_P56761 [chloroplast] + 0.00342562 prot_P56779 [chloroplast] + 0.00150243 prot_P56781 [chloroplast] + 0.0025454 prot_P56782 [chloroplast] + 0.00239724 prot_P56790 [chloroplast] + 0.00163125 prot_P60129 [chloroplast] + 0.00139477 prot_P61839 [chloroplast] + 0.00161446 prot_P62095 [chloroplast] + 0.00152104 prot_P62100 [chloroplast] + 0.00138054 prot_P62109 [chloroplast] + 0.00172321 prot_P62113 [chloroplast] -> O2, oxygen [chloroplast] + 4 H+, proton [thylakoidLumen] + 2 Plastoquinol-9 [chloroplast]
   Genes: ATTanz_1_CG10190 and ATTanz_1_CG10590 and ATTanz_1_CG10940 and ATTanz_1_CG11350 and ATTanz_1_1G15490 and ATTanz_1_1G42390 and ATTanz_1_1G59910 and ATTanz_1_1G70640 and ATTanz_1_2G14190 and ATTanz_1_2G29960 and ATTanz_1_3G30260 and ATTanz_1_3G46540 and ATTanz_1_4G14150 and AtCg00070 and AtCg00080 and AtCg00220 and AtCg00270 and AtCg00300 and AtCg00550 and AtCg00560 and AtCg00570 and AtCg00580 and AtCg00690 and AtCg00700
   KEGG R09503; MetaNetX MNXR112923

4843. photosystem II, EC 1.10.3.9
   2 H2O, water [chloroplast] + 4 H+, proton [chloroplast] + 4 Photon [chloroplast] + 2 Plastoquinone-9 [chloroplast] + 0.00847227 prot_G00024 [chloroplast] + 0.00585607 prot_G00137 [chloroplast] + 0.00852701 prot_G00232 [chloroplast] + 0.0043989 prot_G00284 [chloroplast] + 0.00411388 prot_G00503 [chloroplast] + 0.00354605 prot_G00579 [chloroplast] + 0.0105973 prot_G00800 [chloroplast] + 0.00334461 prot_G00816 [chloroplast] + 0.00747528 prot_G01199 [chloroplast] + 0.0170967 prot_G01639 [chloroplast] + 0.0266649 prot_G01696 [chloroplast] + 0.0118793 prot_G01706 [chloroplast] + 0.0033811 prot_G01765 [chloroplast] + 0.0144323 prot_P56761 [chloroplast] + 0.00342562 prot_P56779 [chloroplast] + 0.00150243 prot_P56781 [chloroplast] + 0.0025454 prot_P56782 [chloroplast] + 0.00239724 prot_P56790 [chloroplast] + 0.00163125 prot_P60129 [chloroplast] + 0.00139477 prot_P61839 [chloroplast] + 0.00161446 prot_P62095 [chloroplast] + 0.00152104 prot_P62100 [chloroplast] + 0.00138054 prot_P62109 [chloroplast] + 0.00172321 prot_P62113 [chloroplast] -> O2, oxygen [chloroplast] + 4 H+, proton [thylakoidLumen] + 2 Plastoquinol-9 [chloroplast]
   Genes: ATTanz_1_CG10190 and ATTanz_1_CG10590 and ATTanz_1_CG10930 and ATTanz_1_CG11360 and ATTanz_1_1G15490 and ATTanz_1_1G42390 and ATTanz_1_1G59910 and ATTanz_1_1G70640 and ATTanz_1_2G14190 and ATTanz_1_2G29960 and ATTanz_1_3G30260 and ATTanz_1_3G46540 and ATTanz_1_4G14150 and AtCg00070 and AtCg00080 and AtCg00220 and AtCg00270 and AtCg00300 and AtCg00550 and AtCg00560 and AtCg00570 and AtCg00580 and AtCg00690 and AtCg00700
   KEGG R09503; MetaNetX MNXR112923

4844. photosystem II, EC 1.10.3.9
   2 H2O, water [chloroplast] + 4 H+, proton [chloroplast] + 4 Photon [chloroplast] + 2 Plastoquinone-9 [chloroplast] + 0.00847227 prot_G00024 [chloroplast] + 0.00585607 prot_G00137 [chloroplast] + 0.00852701 prot_G00232 [chloroplast] + 0.0043989 prot_G00284 [chloroplast] + 0.00411388 prot_G00503 [chloroplast] + 0.00354605 prot_G00579 [chloroplast] + 0.0105973 prot_G00800 [chloroplast] + 0.00334461 prot_G00816 [chloroplast] + 0.00747528 prot_G01199 [chloroplast] + 0.0033811 prot_G01636 [chloroplast] + 0.0266649 prot_G01698 [chloroplast] + 0.0118793 prot_G01726 [chloroplast] + 0.0170967 prot_G01731 [chloroplast] + 0.0144323 prot_P56761 [chloroplast] + 0.00342562 prot_P56779 [chloroplast] + 0.00150243 prot_P56781 [chloroplast] + 0.0025454 prot_P56782 [chloroplast] + 0.00239724 prot_P56790 [chloroplast] + 0.00163125 prot_P60129 [chloroplast] + 0.00139477 prot_P61839 [chloroplast] + 0.00161446 prot_P62095 [chloroplast] + 0.00152104 prot_P62100 [chloroplast] + 0.00138054 prot_P62109 [chloroplast] + 0.00172321 prot_P62113 [chloroplast] -> O2, oxygen [chloroplast] + 4 H+, proton [thylakoidLumen] + 2 Plastoquinol-9 [chloroplast]
   Genes: ATTanz_1_CG10040 and ATTanz_1_CG10540 and ATTanz_1_CG11040 and ATTanz_1_CG11450 and ATTanz_1_1G15490 and ATTanz_1_1G42390 and ATTanz_1_1G59910 and ATTanz_1_1G70640 and ATTanz_1_2G14190 and ATTanz_1_2G29960 and ATTanz_1_3G30260 and ATTanz_1_3G46540 and ATTanz_1_4G14150 and AtCg00070 and AtCg00080 and AtCg00220 and AtCg00270 and AtCg00300 and AtCg00550 and AtCg00560 and AtCg00570 and AtCg00580 and AtCg00690 and AtCg00700
   KEGG R09503; MetaNetX MNXR112923

4845. photosystem II, EC 1.10.3.9
   2 H2O, water [chloroplast] + 4 H+, proton [chloroplast] + 4 Photon [chloroplast] + 2 Plastoquinone-9 [chloroplast] + 0.00847227 prot_G00024 [chloroplast] + 0.00585607 prot_G00137 [chloroplast] + 0.00852701 prot_G00232 [chloroplast] + 0.0043989 prot_G00284 [chloroplast] + 0.00411388 prot_G00503 [chloroplast] + 0.00354605 prot_G00579 [chloroplast] + 0.0105973 prot_G00800 [chloroplast] + 0.00334461 prot_G00816 [chloroplast] + 0.00747528 prot_G01199 [chloroplast] + 0.0170967 prot_G01601 [chloroplast] + 0.0266649 prot_G01698 [chloroplast] + 0.0033811 prot_G01722 [chloroplast] + 0.0118793 prot_G01726 [chloroplast] + 0.0144323 prot_P56761 [chloroplast] + 0.00342562 prot_P56779 [chloroplast] + 0.00150243 prot_P56781 [chloroplast] + 0.0025454 prot_P56782 [chloroplast] + 0.00239724 prot_P56790 [chloroplast] + 0.00163125 prot_P60129 [chloroplast] + 0.00139477 prot_P61839 [chloroplast] + 0.00161446 prot_P62095 [chloroplast] + 0.00152104 prot_P62100 [chloroplast] + 0.00138054 prot_P62109 [chloroplast] + 0.00172321 prot_P62113 [chloroplast] -> O2, oxygen [chloroplast] + 4 H+, proton [thylakoidLumen] + 2 Plastoquinol-9 [chloroplast]
   Genes: ATTanz_1_CG10040 and ATTanz_1_CG10540 and ATTanz_1_CG11030 and ATTanz_1_CG11460 and ATTanz_1_1G15490 and ATTanz_1_1G42390 and ATTanz_1_1G59910 and ATTanz_1_1G70640 and ATTanz_1_2G14190 and ATTanz_1_2G29960 and ATTanz_1_3G30260 and ATTanz_1_3G46540 and ATTanz_1_4G14150 and AtCg00070 and AtCg00080 and AtCg00220 and AtCg00270 and AtCg00300 and AtCg00550 and AtCg00560 and AtCg00570 and AtCg00580 and AtCg00690 and AtCg00700
   KEGG R09503; MetaNetX MNXR112923

4846. photosystem II, EC 1.10.3.9
   2 H2O, water [chloroplast] + 4 H+, proton [chloroplast] + 4 Photon [chloroplast] + 2 Plastoquinone-9 [chloroplast] + 0.00847227 prot_G00024 [chloroplast] + 0.00585607 prot_G00137 [chloroplast] + 0.00852701 prot_G00232 [chloroplast] + 0.0043989 prot_G00284 [chloroplast] + 0.00411388 prot_G00503 [chloroplast] + 0.00354605 prot_G00579 [chloroplast] + 0.00334461 prot_G00816 [chloroplast] + 0.00721216 prot_G01079 [chloroplast] + 0.0106338 prot_G01365 [chloroplast] + 0.0106965 prot_G01588 [chloroplast] + 0.0170967 prot_G01601 [chloroplast] + 0.0266649 prot_G01619 [chloroplast] + 0.0033811 prot_G01722 [chloroplast] + 0.0144323 prot_P56761 [chloroplast] + 0.00342562 prot_P56779 [chloroplast] + 0.00150243 prot_P56781 [chloroplast] + 0.0025454 prot_P56782 [chloroplast] + 0.00239724 prot_P56790 [chloroplast] + 0.00163125 prot_P60129 [chloroplast] + 0.00139477 prot_P61839 [chloroplast] + 0.00161446 prot_P62095 [chloroplast] + 0.00152104 prot_P62100 [chloroplast] + 0.00138054 prot_P62109 [chloroplast] + 0.00172321 prot_P62113 [chloroplast] -> O2, oxygen [chloroplast] + 4 H+, proton [thylakoidLumen] + 2 Plastoquinol-9 [chloroplast]
   Genes: ATTanz_1_CG10360 and ATTanz_1_CG10500 and ATTanz_1_CG11030 and ATTanz_1_CG11460 and ATTanz_1_1G15490 and ATTanz_1_1G42390 and ATTanz_1_1G59910 and ATTanz_1_1G70640 and ATTanz_1_2G14190 and ATTanz_1_2G29960 and ATTanz_1_3G30260 and ATTanz_1_4G28350 and ATTanz_1_5G66040 and AtCg00070 and AtCg00080 and AtCg00220 and AtCg00270 and AtCg00300 and AtCg00550 and AtCg00560 and AtCg00570 and AtCg00580 and AtCg00690 and AtCg00700
   KEGG R09503; MetaNetX MNXR112923

4847. photosystem II, EC 1.10.3.9
   2 H2O, water [chloroplast] + 4 H+, proton [chloroplast] + 4 Photon [chloroplast] + 2 Plastoquinone-9 [chloroplast] + 0.00847227 prot_G00024 [chloroplast] + 0.00585607 prot_G00137 [chloroplast] + 0.00852701 prot_G00232 [chloroplast] + 0.0043989 prot_G00284 [chloroplast] + 0.00411388 prot_G00503 [chloroplast] + 0.00354605 prot_G00579 [chloroplast] + 0.0105973 prot_G00800 [chloroplast] + 0.00334461 prot_G00816 [chloroplast] + 0.00747528 prot_G01199 [chloroplast] + 0.0170967 prot_G01601 [chloroplast] + 0.0033811 prot_G01684 [chloroplast] + 0.0118793 prot_G01726 [chloroplast] + 0.014829 prot_G01779 [chloroplast] + 0.0144323 prot_P56761 [chloroplast] + 0.00342562 prot_P56779 [chloroplast] + 0.00150243 prot_P56781 [chloroplast] + 0.0025454 prot_P56782 [chloroplast] + 0.00239724 prot_P56790 [chloroplast] + 0.00163125 prot_P60129 [chloroplast] + 0.00139477 prot_P61839 [chloroplast] + 0.00161446 prot_P62095 [chloroplast] + 0.00152104 prot_P62100 [chloroplast] + 0.00138054 prot_P62109 [chloroplast] + 0.00172321 prot_P62113 [chloroplast] -> O2, oxygen [chloroplast] + 4 H+, proton [thylakoidLumen] + 2 Plastoquinol-9 [chloroplast]
   Genes: ATTanz_1_CG10040 and ATTanz_1_CG10430 and ATTanz_1_CG11030 and ATTanz_1_CG11570 and ATTanz_1_1G15490 and ATTanz_1_1G42390 and ATTanz_1_1G59910 and ATTanz_1_1G70640 and ATTanz_1_2G14190 and ATTanz_1_2G29960 and ATTanz_1_3G30260 and ATTanz_1_3G46540 and ATTanz_1_4G14150 and AtCg00070 and AtCg00080 and AtCg00220 and AtCg00270 and AtCg00300 and AtCg00550 and AtCg00560 and AtCg00570 and AtCg00580 and AtCg00690 and AtCg00700
   KEGG R09503; MetaNetX MNXR112923

Subsystem: Lightreactions